A KEGG organism pathway
Organism: Burkholderia cenocepacia DDS 22E-1 (Prokaryotes > Bacteria > Betaproteobacteria > Burkholderia)
The steps and any description are KEGG's general ones. This genome's genes are matched to them by orthology.

[Reaction sequence 1 (genes listed for only part of it)]
Step 1: Acetyl-CoA <=> Acetoacetyl-CoA. 2 Acetyl-CoA <=> CoA + Acetoacetyl-CoA (R00238, EC 2.3.1.9). Catalysed by acetyl-CoA C-acetyltransferase: DM39_2864, DM39_4932, DM39_3656, DM39_4152, DM39_4160, DM39_1752, DM39_5590, DM39_6807, DM39_1869, DM39_6224, DM39_6230, DM39_6439, DM39_6905.
Step 2: Acetoacetyl-CoA + Acetyl-CoA => (S)-3-Hydroxy-3-methylglutaryl-CoA. Reaction R01978. No gene is listed for this step.
Step 3: (S)-3-Hydroxy-3-methylglutaryl-CoA => Acetoacetate + Acetyl-CoA. (S)-3-Hydroxy-3-methylglutaryl-CoA <=> Acetyl-CoA + Acetoacetate (R01360, EC 4.1.3.4). Catalysed by hydroxymethylglutaryl-CoA lyase: DM39_3055.
Step 4: Acetoacetate <=> (R)-3-Hydroxybutanoate. (R)-3-Hydroxybutanoate + NAD+ <=> Acetoacetate + NADH + H+ (R01361, EC 1.1.1.30). Catalysed by 3-hydroxybutyrate dehydrogenase: DM39_2305, DM39_4985.
Step 5: From the product of step 3: Acetoacetate => Acetone. Acetoacetate <=> Acetone + CO2 (R01366, EC 4.1.1.4). Catalysed by acetoacetate decarboxylase: DM39_4984.

[Reaction sequence 2 (genes listed for only part of it)]
Step 1: L-Glutamate => 4-Aminobutanoate. Reaction R00261. No gene is listed for this step.
Step 2: 4-Aminobutanoate <=> Succinate semialdehyde. 4-Aminobutanoate + 2-Oxoglutarate <=> Succinate semialdehyde + L-Glutamate (R01648, EC 2.6.1.19). Catalysed by 4-aminobutyrate aminotransferase: gabT (DM39_5272).
Step 3: Succinate semialdehyde => Succinate. Succinate semialdehyde + NAD+ + H2O <=> Succinate + NADH + H+ (R00713, EC 1.2.1.16). Catalysed by succinate-semialdehyde dehydrogenase / glutarate-semialdehyde dehydrogenase: gabD (DM39_5271), DM39_3469, DM39_5863, gabD (DM39_4732), DM39_6340, gabD (DM39_6554). Alternatively: Succinate semialdehyde + NADP+ + H2O <=> Succinate + NADPH + H+ (R00714, EC 1.2.1.16, 1.2.1.79). Catalysed by succinate-semialdehyde dehydrogenase / glutarate-semialdehyde dehydrogenase: gabD, DM39_3469, DM39_5863, DM39_6340.

[Further reactions]
  Acetoacetate <=> Acetoacetyl-CoA. Succinyl-CoA + Acetoacetate <=> Succinate + Acetoacetyl-CoA (R00410, EC 2.8.3.5). Catalysed by 3-oxoacid CoA-transferase subunit A: DM39_1359; 3-oxoacid CoA-transferase subunit B: DM39_1360.
  Acetoacetyl-CoA <=> Acetoacetate. Acetoacetyl-CoA + Acetate <=> Acetoacetate + Acetyl-CoA (R01359, EC 2.8.3.8). Catalysed by acetate CoA/acetoacetate CoA-transferase alpha subunit: DM39_3658; acetate CoA/acetoacetate CoA-transferase beta subunit: ctfB (DM39_3657).
  Propan-2-ol <=> Acetone. Propan-2-ol + NAD+ <=> Acetone + NADH + H+ (R10703, EC 1.1.1.-). Catalysed by alcohol dehydrogenase: DM39_6934.
  Succinate <=> Fumarate. Quinone + Succinate <=> Hydroquinone + Fumarate (R02164, EC 1.3.5.1). Catalysed by succinate dehydrogenase flavoprotein subunit: sdhA (DM39_3987); succinate dehydrogenase iron-sulfur subunit: DM39_3986, DM39_7069; succinate dehydrogenase cytochrome b subunit: sdhC (DM39_3989); succinate dehydrogenase membrane anchor subunit: sdhD (DM39_3988).
  (R)-Malate <=> Pyruvate. (R)-Malate + NAD+ <=> Pyruvate + CO2 + NADH + H+ (R00215, EC 1.1.1.83). Catalysed by tartrate dehydrogenase/decarboxylase / D-malate dehydrogenase: DM39_4989, DM39_5587, DM39_6557.
  Pyruvate => (S)-2-Acetolactate. (S)-2-Acetolactate + CO2 <=> 2 Pyruvate (R00226, EC 2.2.1.6). Catalysed by acetolactate synthase I/II/III large subunit: DM39_26, DM39_4079, DM39_3810, ilvB (DM39_2365), DM39_4358, DM39_6312, DM39_5964; acetolactate synthase I/III small subunit: ilvN (DM39_2364).
  (R)-Acetoin <=> (R,R)-Butane-2,3-diol. (R,R)-Butane-2,3-diol + NAD+ <=> (R)-Acetoin + NADH + H+ (R02946, EC 1.1.1.4). Catalysed by (R,R)-butanediol dehydrogenase / meso-butanediol dehydrogenase / diacetyl reductase: DM39_4960, DM39_6127, DM39_6418; meso-butanediol dehydrogenase / (S,S)-butanediol dehydrogenase / diacetyl reductase: DM39_1802, DM39_1214, DM39_1218.
  Diacetyl => (R)-Acetoin. (R)-Acetoin + NAD+ <=> Diacetyl + NADH + H+ (R02855, EC 1.1.1.303). Catalysed by (R,R)-butanediol dehydrogenase / meso-butanediol dehydrogenase / diacetyl reductase: DM39_4960, DM39_6127, DM39_6418; meso-butanediol dehydrogenase / (S,S)-butanediol dehydrogenase / diacetyl reductase: DM39_1802, DM39_1214, DM39_1218.
  Diacetyl => (S)-Acetoin. Diacetyl + NADH + H+ <=> (S)-Acetoin + NAD+ (R09078, EC 1.1.1.304). Catalysed by meso-butanediol dehydrogenase / (S,S)-butanediol dehydrogenase / diacetyl reductase: DM39_1802, DM39_1214, DM39_1218; meso-butanediol dehydrogenase / (S,S)-butanediol dehydrogenase / diacetyl reductase: DM39_3413, DM39_5835.
  (S)-Acetoin <=> (S,S)-Butane-2,3-diol. (S,S)-Butane-2,3-diol + NAD+ <=> (S)-Acetoin + NADH + H+ (R03707, EC 1.1.1.76). Catalysed by meso-butanediol dehydrogenase / (S,S)-butanediol dehydrogenase / diacetyl reductase: DM39_1802, DM39_1214, DM39_1218; meso-butanediol dehydrogenase / (S,S)-butanediol dehydrogenase / diacetyl reductase: DM39_3413, DM39_5835.
  Butanal => Butanoyl-CoA. Butanal + CoA + NAD+ <=> Butanoyl-CoA + NADH + H+ (R01172, EC 1.2.1.10, 1.2.1.87). Catalysed by acetaldehyde dehydrogenase: DM39_1992, DM39_4967; acetaldehyde/propanal dehydrogenase: DM39_3382, DM39_4833.
  Crotonoyl-CoA => Butanoyl-CoA. Butanoyl-CoA + NAD+ <=> Crotonoyl-CoA + NADH + H+ (R01171, EC 1.3.1.44). Catalysed by enoyl-[acyl-carrier protein] reductase / trans-2-enoyl-CoA reductase (NAD+): DM39_5213.
  Butanoyl-CoA <=> Butanoic acid. Butanoyl-CoA + Acetate <=> Butanoic acid + Acetyl-CoA (R01179, EC 2.8.3.8). Catalysed by acetate CoA/acetoacetate CoA-transferase alpha subunit: DM39_3658; acetate CoA/acetoacetate CoA-transferase beta subunit: ctfB.
  Crotonoyl-CoA <=> (S)-3-Hydroxybutanoyl-CoA. (S)-3-Hydroxybutanoyl-CoA <=> Crotonoyl-CoA + H2O (R03026, EC 4.2.1.17). Catalysed by enoyl-CoA hydratase: DM39_353.
  (S)-3-Hydroxybutanoyl-CoA <=> Acetoacetyl-CoA. (S)-3-Hydroxybutanoyl-CoA + NAD+ <=> Acetoacetyl-CoA + NADH + H+ (R01975, EC 1.1.1.35). Catalysed by 3-hydroxyacyl-CoA dehydrogenase: DM39_2970, DM39_2811, DM39_1871.
  (S)-3-Hydroxybutanoyl-CoA <=> Acetoacetyl-CoA. (S)-3-Hydroxybutanoyl-CoA + NADP+ <=> Acetoacetyl-CoA + NADPH + H+ (R01976, EC 1.1.1.157). Catalysed by 3-hydroxybutyryl-CoA dehydrogenase: DM39_4501, DM39_4159, DM39_6117, DM39_6906.
  (R)-3-Hydroxybutanoyl-CoA <=> Acetoacetyl-CoA. (R)-3-Hydroxybutanoyl-CoA + NADP+ <=> Acetoacetyl-CoA + NADPH + H+ (R01977, EC 1.1.1.36). Catalysed by acetoacetyl-CoA reductase: phbB-1 (DM39_2863), phbB-1 (DM39_1751).
  (R)-3-Hydroxybutanoyl-CoA <=> Poly-beta-hydroxybutyrate. n (R)-3-Hydroxybutanoyl-CoA <=> Poly-beta-hydroxybutyrate + n CoA (R04254, EC 2.3.1.304). Catalysed by poly[(R)-3-hydroxyalkanoate] polymerase subunit PhaC: phbC (DM39_1753).
  Poly-beta-hydroxybutyrate <=> (R)-3-((R)-3-Hydroxybutanoyloxy)butanoate. Poly-beta-hydroxybutyrate + H2O <=> Poly[(R)-3-hydroxybutanoate]x + (R)-3-((R)-3-Hydroxybutanoyloxy)butanoate (R05118, EC 3.1.1.75). Catalysed by poly(3-hydroxybutyrate) depolymerase: phaZ (DM39_2435), phaZ (DM39_4404), DM39_5743.
  (R)-3-((R)-3-Hydroxybutanoyloxy)butanoate <=> (R)-3-Hydroxybutanoate. (R)-3-((R)-3-Hydroxybutanoyloxy)butanoate + H2O <=> 2 (R)-3-Hydroxybutanoate (R00048, EC 3.1.1.22). Catalysed by hydroxybutyrate-dimer hydrolase: phaZ2 (DM39_651).
  Maleic acid <=> Fumarate (R01087, EC 5.2.1.1). Catalysed by maleate isomerase: DM39_5064, DM39_4153, DM39_6462, DM39_3877.
  2-Hydroxyglutarate <=> 2-Hydroxyglutaryl-CoA. Acetyl-CoA + 2-Hydroxyglutarate <=> Acetate + 2-Hydroxyglutaryl-CoA (R04000, EC 2.8.3.12). Catalysed by glutaconate CoA-transferase, subunit B: DM39_6218.
  Succinyl-CoA <=> Succinate. Succinyl-CoA + Acetate <=> Acetyl-CoA + Succinate (R10343, EC 2.8.3.18). Catalysed by succinyl-CoA:acetate CoA-transferase: DM39_3748.
  meso-2,3-Butanediol <=> (S)-Acetoin. meso-2,3-Butanediol + NAD+ <=> (S)-Acetoin + NADH + H+ (R10504, EC 1.1.1.-). Catalysed by (R,R)-butanediol dehydrogenase / meso-butanediol dehydrogenase / diacetyl reductase: DM39_4960, DM39_6127, DM39_6418.
  meso-2,3-Butanediol <=> (R)-Acetoin. meso-2,3-Butanediol + NAD+ <=> (R)-Acetoin + NADH + H+ (R10505, EC 1.1.1.-). Catalysed by meso-butanediol dehydrogenase / (S,S)-butanediol dehydrogenase / diacetyl reductase: DM39_1802, DM39_1214, DM39_1218; meso-butanediol dehydrogenase / (S,S)-butanediol dehydrogenase / diacetyl reductase: DM39_3413, DM39_5835.

Name of this pathway: Butanoate metabolism - Burkholderia cenocepacia DDS 22E-1
KEGG pathway bcen00650
Class: Metabolism > Carbohydrate metabolism
